One subsystem of 446043.0 (lanl/friendlyNets), a genome-scale metabolic model of uncultured Lachnospira sp.: 4 reactions and 3 genes.
The model file names no subsystems; reactions are grouped by the subsystem or pathway that their identifiers have in BiGG, VMH, KEGG or MetaCyc, so a group may be only a fragment of its pathway.

1. Sedoheptulose 1,7-bisphosphate D-glyceraldehyde-3-phosphate-lyase, EC 4.1.2.-, 4.1.2.13
   Sedoheptulose 1,7-bisphosphate ⇌ D-Erythrose4-phosphate + Glycerone-phosphate  (cytosol)
   Genes: SCJ11235.1

2. D-Fructose 6-phosphate:D-glyceraldehyde-3-phosphate glycolaldehyde transferase, EC 2.2.1.1
   D-fructose-6-phosphate + Glyceraldehyde3-phosphate ⇌ D-Xylulose5-phosphate + D-Erythrose4-phosphate  (cytosol)
   Genes: SCJ82664.1

3. D-fructose-6-phosphate D-erythrose-4-phosphate-lyase (adding phosphate; acetyl-phosphate-forming), EC 4.1.2.22
   Phosphate + D-fructose-6-phosphate → H2O + Acetylphosphate + D-Erythrose4-phosphate  (cytosol)
   Genes: SCI87842.1

4. D-fructose-6-phosphate D-erythrose-4-phosphate-lyase (adding phosphate, acetyl-phosphate-forming), EC 4.1.2.22
   Phosphate + 6-O-phosphonato-beta-D-fructofuranose → H2O + Acetylphosphate + D-Erythrose4-phosphate  (cytosol)

Genes: SCJ11235.1, SCI87842.1, SCJ82664.1

Subsystem: Carbon fixation in photosynthetic organisms